One subsystem of AGORA2 Lactobacillus paracasei subsp paracasei ATCC 25302, a genome-scale metabolic model of Lactobacillus paracasei subsp paracasei ATCC 25302, version 2.01: 9 reactions and 14 genes.
Reactions are grouped by the subsystem they have in other AGORA2 strains.

- L-alanine + H2O + NAD+ -> H+ + NADH + Ammonium + Pyruvate in the cytoplasm. L-alanine dehydrogenase (EC 1.4.1.1), encoded by 525337.3.1607.peg.
- L-alanine <-> D-alanine in the cytoplasm. Alanine Racemase (EC 5.1.1.1), encoded by 525337.3.1940.peg.
- 2 D-alanine + ATP -> ADP + D-Alanyl-D-alanine + H+ + phosphate in the cytoplasm. D-alanine--D-alanine ligase (EC 6.3.2.4), encoded by 525337.3.peg.1732.
- N(omega)-(L-Arginino)succinate <-> L-arginine + Fumarate in the cytoplasm. Argininosuccinate Lyase (EC 4.3.2.1), encoded by 525337.3.2013_26.peg or 525337.3.338_25.peg.
- L-aspartate + ATP + L-citrulline -> AMP + N(omega)-(L-Arginino)succinate + H+ + Diphosphate in the cytoplasm. Argininosuccinate Synthase (EC 6.3.4.5), encoded by 525337.3.2014_23.peg.
- L-aspartate + ATP + L-glutamine + H2O -> AMP + L-asparagine + L-glutamate + H+ + Diphosphate in the cytoplasm. Asparagine Synthase (Glutamine-Hydrolysing) (EC 6.3.5.4), encoded by 525337.3.1277_11.peg.
- L-asparagine + H2O -> L-aspartate + Ammonium in the cytoplasm. L-Asparagine Amidohydrolase / Cyanoamino Acid Metabolism / Nitrogen Metabolism Ec:3.5.1.1 Ec:3.5.1.38, encoded by 525337.3.1538_15.peg.
- L-aspartate -> Fumarate + Ammonium in the cytoplasm. L-aspartase (EC 4.3.1.1), encoded by 525337.3.peg.1286 or 525337.3.peg.1773 or 525337.3.peg.1809.
- 2-Oxoglutarate + L-aspartate <-> L-glutamate + Oxaloacetate in the cytoplasm. Aspartate Transaminase (EC 2.6.1.1), encoded by 525337.3.1003.peg or 525337.3.1136.peg or 525337.3.1855.peg.

Subsystem: Alanine and aspartate metabolism